Frigoribacterium sp. Leaf164 (dtriadis/ModelSEEDpy): D-Glutamine and D-glutamate metabolism
Organism: Frigoribacterium sp. Leaf164
3 reactions and 2 genes.
The model file names no subsystems; reactions are grouped by the subsystem or pathway that their identifiers have in BiGG, VMH, KEGG or MetaCyc, so a group may be only a fragment of its pathway.

1. glutamate racemase, EC 5.1.1.3
   L-Glutamate <=> D-Glutamate  (cytosol)
   Genes: ASF82_RS09430

2. UDP-N-acetylmuramoyl-L-alanine:D-glutamate ligase(ADP-forming), EC 6.3.2.9
   ATP + D-Glutamate + UDP-N-acetylmuramoyl-L-alanine => ADP + Phosphate + H+ + UDP-N-acetylmuramoyl-L-alanyl-D-glutamate  (cytosol)
   Genes: ASF82_RS06870

3. UDP-N-acetylmuramate:L-alanine ligase (ADP-forming), EC 6.3.2.8
   ATP + L-Alanine + UDP-MurNAc => ADP + Phosphate + H+ + UDP-N-acetylmuramoyl-L-alanine  (cytosol)

Genes: ASF82_RS06870, ASF82_RS09430